Lactobacillus salivarius strain KLA006 (Tjmoutinho/Lactobacillus): One carbon pool by folate
Organism: Ligilactobacillus salivarius
10 reactions and 6 genes.
The model file names no subsystems; reactions are grouped by the subsystem or pathway that their identifiers have in BiGG, VMH, KEGG or MetaCyc, so a group may be only a fragment of its pathway.

- NADP + 5-10-Methylenetetrahydrofolate ⇌ NADPH + 5-10-Methenyltetrahydrofolate in the cytosol. 5,10-methylenetetrahydrofolate:NADP+ oxidoreductase (EC 1.5.1.5), encoded by 1624__SBML_DOTWSBML_DOT__peg_._1409 and 1624__SBML_DOTWSBML_DOT__peg_._1409.
- H2O + 5-10-Methenyltetrahydrofolate ⇌ H+ + 10-Formyltetrahydrofolate in the cytosol. 5,10-Methenyltetrahydrofolate 5-hydrolase(decyclizing) (EC 3.5.4.9), encoded by 1624__SBML_DOTWSBML_DOT__peg_._29 or (1624__SBML_DOTWSBML_DOT__peg_._1409 and 1624__SBML_DOTWSBML_DOT__peg_._1409).
- ATP + Formate + Tetrahydrofolate ⇌ ADP + Phosphate + 10-Formyltetrahydrofolate in the cytosol. Formate:tetrahydrofolate ligase (ADP-forming) (EC 6.3.4.3), encoded by 1624__SBML_DOTWSBML_DOT__peg_._29.
- 2 H+ + Tetrahydrofolate + N-Formyl-GAR ⇌ H2O + 5-10-Methenyltetrahydrofolate + GAR in the cytosol. rxn03005 (EC 2.1.2.2), encoded by 1624__SBML_DOTWSBML_DOT__peg_._1999.
- H2O + 5-10-Methenyltetrahydrofolate ⇌ H+ + 5-Formyltetrahydrofolate in the cytosol. S-Aminomethyldihydrolipoylprotein:(6S)-tetrahydrofolate aminomethyltransferase (ammonia-forming) (EC 2.1.2.10), encoded by 1624__SBML_DOTWSBML_DOT__peg_._1999.
- L-Glutamate + 5-Formyltetrahydrofolate ⇌ H+ + Tetrahydrofolate + N-Formyl-L-glutamate in the cytosol. 5-Formyltetrahydrofolate:L-glutamate N-formiminotransferase (EC 2.1.2.5), encoded by 1624__SBML_DOTWSBML_DOT__peg_._1943.
- NADP + Tetrahydrofolate ⇌ NADPH + H+ + Dihydrofolate in the cytosol. 5,6,7,8-Tetrahydrofolate:NADP+ oxidoreductase (EC 1.5.1.3), encoded by 1624__SBML_DOTWSBML_DOT__peg_._310.
- NADP + Dihydrofolate ⇌ NADPH + H+ + Folate in the cytosol. Dihydrofolate:NADP+ oxidoreductase (EC 1.5.1.3), encoded by 1624__SBML_DOTWSBML_DOT__peg_._310.
- ATP + 5-Formyltetrahydrofolate → ADP + Phosphate + 5-10-Methenyltetrahydrofolate in the cytosol. 5-Formyltetrahydrofolate cyclo-ligase (ADP-forming) (EC 6.3.3.2), encoded by 1624__SBML_DOTWSBML_DOT__peg_._1394.
- NADPH + H+ + 5-10-Methylenetetrahydrofolate → NADP + 5-Methyltetrahydrofolate in the cytosol. 5-methyltetrahydrofolate:NADP+ oxidoreductase (EC 1.5.1.20), no gene assigned.